A KEGG organism pathway
Organism: Xylella fastidiosa Temecula1 (Prokaryotes > Bacteria > other Gammaproteobacteria > Xylella)
Genes are placed on KEGG's reference pathway by orthology. The organism may not use every step.

Reaction sequence 1:
Step 1: L-Glutamate => L-Glutamyl 5-phosphate. ATP + L-Glutamate <=> ADP + L-Glutamyl 5-phosphate (R00239, EC 2.7.2.11). Catalysed by glutamate 5-kinase: proB (PD_0296).
Step 2: L-Glutamyl 5-phosphate => L-Glutamate 5-semialdehyde. L-Glutamate 5-semialdehyde + Orthophosphate + NADP+ <=> L-Glutamyl 5-phosphate + NADPH + H+ (R03313, EC 1.2.1.41). Catalysed by glutamate-5-semialdehyde dehydrogenase: proA (PD_0297).
Step 3: L-Glutamate 5-semialdehyde <=> (S)-1-Pyrroline-5-carboxylate. L-Glutamate 5-semialdehyde <=> (S)-1-Pyrroline-5-carboxylate + H2O (R03314). Non-enzymatic.
Step 4: (S)-1-Pyrroline-5-carboxylate <=> L-Proline. L-Proline + NADP+ <=> (S)-1-Pyrroline-5-carboxylate + NADPH + H+ (R01251, EC 1.5.1.2). Catalysed by pyrroline-5-carboxylate reductase: proC (PD_2064).

Reaction sequence 2 (genes listed for only part of it):
Step 1: L-Arginine => Agmatine. L-Arginine <=> Agmatine + CO2 (R00566, EC 4.1.1.19). Catalysed by arginine decarboxylase: speA (PD_0113).
Step 2: Agmatine => Putrescine. Reaction R01157. No gene is listed for this step.
Step 3: New starting compound: S-Adenosyl-L-methionine => S-Adenosylmethioninamine. S-Adenosyl-L-methionine + H+ <=> S-Adenosylmethioninamine + CO2 (R00178, EC 4.1.1.50). Catalysed by S-adenosylmethionine decarboxylase: speD (PD_0754).
Step 4: S-Adenosylmethioninamine + Putrescine => Spermidine. S-Adenosylmethioninamine + Putrescine <=> 5'-Methylthioadenosine + Spermidine (R01920, EC 2.5.1.16). Catalysed by spermidine synthase: speE (PD_0112).

Further reactions:
  (S)-1-Pyrroline-5-carboxylate <=> L-Proline. L-Proline + NAD+ <=> (S)-1-Pyrroline-5-carboxylate + NADH + H+ (R01248, EC 1.5.1.2). Catalysed by pyrroline-5-carboxylate reductase: proC.
  L-Arginine => L-Ornithine. L-Arginine + H2O <=> L-Ornithine + Urea (R00551, EC 3.5.3.1). Catalysed by arginase: rocF (PD_0517).
  N-Carbamoylputrescine => Putrescine. N-Carbamoylputrescine + H2O <=> Putrescine + CO2 + Ammonia (R01152, EC 3.5.1.53). Catalysed by N-carbamoylputrescine amidase: PD_1461.
  L-1-Pyrroline-3-hydroxy-5-carboxylate => Hydroxyproline. Hydroxyproline + NAD+ <=> L-1-Pyrroline-3-hydroxy-5-carboxylate + NADH + H+ (R03291, EC 1.5.1.2). Catalysed by pyrroline-5-carboxylate reductase: proC.
  L-1-Pyrroline-3-hydroxy-5-carboxylate => Hydroxyproline. Hydroxyproline + NADP+ <=> L-1-Pyrroline-3-hydroxy-5-carboxylate + NADPH + H+ (R03293, EC 1.5.1.2). Catalysed by pyrroline-5-carboxylate reductase: proC.
  Peptide => L-Proline. Peptide + H2O <=> L-Proline + Peptide (R00135, EC 3.4.11.5). Catalysed by proline iminopeptidase: pip (PD_0727).

This pathway is Arginine and proline metabolism - Xylella fastidiosa Temecula1.
KEGG pathway xft00330
Class: Metabolism > Amino acid metabolism

Modules complete in this genome:
  Proline biosynthesis, glutamate => proline (M00015)
